Mada85 (Talon-Jost/SynCom): glucosinolate biosynthesis from phenylalanine
Organism: an organism or community that the file does not name
7 reactions and 4 genes.

- H2O + L-Cysteine -> H+ + Pyruvate + NH3 + H2S in the cytosol. L-Cysteine hydrogen-sulfide-lyase (deaminating; pyruvate-forming) (EC 4.4.1.1, 4.2.1.15), encoded by gnl_DSMZ_unitig_0_quiver_consensus_1164917_1166221 or gnl_DSMZ_unitig_0_quiver_consensus_1931995_1930985 or gnl_DSMZ_unitig_0_quiver_consensus_2573318_2572194 or gnl_DSMZ_unitig_0_quiver_consensus_966678_965632.
- H2O + L-Cystine <-> Pyruvate + NH3 + Thiocysteine in the cytosol. L-Cystine L-Cysteine-lyase (deaminating) (EC 4.4.1.1, 4.2.1.15), encoded by gnl_DSMZ_unitig_0_quiver_consensus_1164917_1166221 or gnl_DSMZ_unitig_0_quiver_consensus_1931995_1930985 or gnl_DSMZ_unitig_0_quiver_consensus_2573318_2572194 or gnl_DSMZ_unitig_0_quiver_consensus_966678_965632.
- H2O + Cystathionine -> Pyruvate + NH3 + Homocysteine in the cytosol. Cystathionine L-homocysteine-lyase (deaminating) (EC 4.4.1.13, 4.4.1.6, 4.4.1.8), encoded by gnl_DSMZ_unitig_0_quiver_consensus_1164917_1166221 or gnl_DSMZ_unitig_0_quiver_consensus_1931995_1930985 or gnl_DSMZ_unitig_0_quiver_consensus_2573318_2572194 or gnl_DSMZ_unitig_0_quiver_consensus_966678_965632.
- H2O + Selenocystathionine -> Pyruvate + NH3 + Selenohomocysteine in the cytosol. Selenocystathionine L-homocysteine-lyase (deaminating) (EC 4.4.1.13, 4.4.1.6, 4.4.1.8), encoded by gnl_DSMZ_unitig_0_quiver_consensus_1164917_1166221 or gnl_DSMZ_unitig_0_quiver_consensus_1931995_1930985 or gnl_DSMZ_unitig_0_quiver_consensus_2573318_2572194 or gnl_DSMZ_unitig_0_quiver_consensus_966678_965632.
- H2O + H+ + S-Alkyl-L-cysteine -> Pyruvate + NH3 + Alkyl thiol in the cytosol. S-Alkyl-L-cysteine alkylthiol-lyase (deaminating) (EC 4.4.1.13, 4.4.1.6, 4.4.1.8), encoded by gnl_DSMZ_unitig_0_quiver_consensus_1164917_1166221 or gnl_DSMZ_unitig_0_quiver_consensus_1931995_1930985 or gnl_DSMZ_unitig_0_quiver_consensus_2573318_2572194 or gnl_DSMZ_unitig_0_quiver_consensus_966678_965632.
- H2O + H+ + S-Aryl-L-cysteine -> Pyruvate + NH3 + RSH in the cytosol. RS-CH2-CH(NH3+)COO- thiol-lyase (deaminating) (EC 4.4.1.13, 4.4.1.6, 4.4.1.8), encoded by gnl_DSMZ_unitig_0_quiver_consensus_1164917_1166221 or gnl_DSMZ_unitig_0_quiver_consensus_1931995_1930985 or gnl_DSMZ_unitig_0_quiver_consensus_2573318_2572194 or gnl_DSMZ_unitig_0_quiver_consensus_966678_965632.
- H2O + (2R)-2-azaniumyl-4-{[(2R)-2-azaniumyl-2-carboxylatoethyl]sulfanyl}butanoate -> Pyruvate + NH3 + Homocysteine in the cytosol. L-cystathionine L-homocysteine-lyase (deaminating; pyruvate-forming) (EC 4.4.1.13, 4.4.1.6, 4.4.1.8), encoded by gnl_DSMZ_unitig_0_quiver_consensus_1164917_1166221 or gnl_DSMZ_unitig_0_quiver_consensus_1931995_1930985 or gnl_DSMZ_unitig_0_quiver_consensus_2573318_2572194 or gnl_DSMZ_unitig_0_quiver_consensus_966678_965632.

Genes: gnl_DSMZ_unitig_0_quiver_consensus_1164917_1166221, gnl_DSMZ_unitig_0_quiver_consensus_1931995_1930985, gnl_DSMZ_unitig_0_quiver_consensus_2573318_2572194, gnl_DSMZ_unitig_0_quiver_consensus_966678_965632